# Methane metabolism - Aquimarina sp. AD10
KEGG pathway aqd00680
Organism: Aquimarina sp. AD10 (Prokaryotes > Bacteria > Bacteroidota > Aquimarina)
Derived from the reference map by orthology, which does not show that the pathway is active here.
Only part of this genome's gene assignments is listed here.
Class: Metabolism > Energy metabolism

Serine biosynthesis, glycerate-3P => serine (module M00020, partly present):
(1) 3-Phospho-D-glycerate => 3-Phosphonooxypyruvate. 3-Phospho-D-glycerate + NAD+ <=> 3-Phosphonooxypyruvate + NADH + H+ (R01513, EC 1.1.1.95). Catalysed by D-3-phosphoglycerate dehydrogenase / 2-oxoglutarate reductase: D1816_03315.
(2) 3-Phosphonooxypyruvate => O-Phospho-L-serine. O-Phospho-L-serine + 2-Oxoglutarate <=> 3-Phosphonooxypyruvate + L-Glutamate (R04173, EC 2.6.1.52). Catalysed by phosphoserine aminotransferase: D1816_03320.
(3) O-Phospho-L-serine => L-Serine. Reaction R00582.

Further reactions:
- Glycine => L-Serine. 5,10-Methylenetetrahydrofolate + Glycine + H2O <=> Tetrahydrofolate + L-Serine (R00945, EC 2.1.2.1). Catalysed by glycine hydroxymethyltransferase: D1816_25385.
- L-Serine => Hydroxypyruvate. L-Serine + Glyoxylate <=> Hydroxypyruvate + Glycine (R00588, EC 2.6.1.45). Catalysed by alanine-glyoxylate transaminase / serine-glyoxylate transaminase / serine-pyruvate transaminase: D1816_08990.
- Oxaloacetate => (S)-Malate. (S)-Malate + NAD+ <=> Oxaloacetate + NADH + H+ (R00342, EC 1.1.1.37). Catalysed by malate dehydrogenase: mdh (D1816_10435).
- Acetate <=> Acetyl-CoA. ATP + Acetate + CoA <=> AMP + Diphosphate + Acetyl-CoA (R00235, EC 6.2.1.1). Catalysed by acetyl-CoA synthetase: acs (D1816_00620).
- (2R)-3-Sulfolactate => 3-Sulfopyruvate. (2R)-3-Sulfolactate + NAD+ <=> 3-Sulfopyruvate + NADH + H+ (R07136, EC 1.1.1.37). Catalysed by malate dehydrogenase: mdh.
- D-Fructose 1,6-bisphosphate => D-Fructose 6-phosphate. D-Fructose 1,6-bisphosphate + H2O <=> D-Fructose 6-phosphate + Orthophosphate (R00762, EC 3.1.3.11). Catalysed by fructose-1,6-bisphosphatase I: D1816_14265.
- D-Fructose 6-phosphate => D-Fructose 1,6-bisphosphate. ATP + D-Fructose 6-phosphate <=> ADP + D-Fructose 1,6-bisphosphate (R00756, EC 2.7.1.11). Catalysed by 6-phosphofructokinase 1: pfkA (D1816_00140), pfkA (D1816_06700).
- L-Serine => 5,10-Methylenetetrahydromethanopterin. L-Serine + 5,6,7,8-Tetrahydromethanopterin <=> 5,10-Methylenetetrahydromethanopterin + Glycine + H2O (R09099, EC 2.1.2.1). Catalysed by glycine hydroxymethyltransferase: D1816_25385.
- 2-Phospho-D-glycerate <=> 3-Phospho-D-glycerate (R01518, EC 5.4.2.11, 5.4.2.12). Catalysed by 2,3-bisphosphoglycerate-dependent phosphoglycerate mutase: D1816_25345; 2,3-bisphosphoglycerate-independent phosphoglycerate mutase: D1816_10795.
